One subsystem of AGORA2 Clostridium bolteae 90B7, a genome-scale metabolic model of Clostridium bolteae 90B7, version 2.01: 60 reactions and 117 genes.

reaction | equation | compartment | EC | gene rule | PMID
Adenylate Kinase | AMP + ATP <=> 2 ADP | cytosol | 2.7.4.3 | (HMPREF1096_RS11290 or WP_002566493.1) or WP_002564523.1 | -
Adenylate Cyclase | ATP => 3,5-cyclic AMP(1-) + Diphosphate | cytosol | 4.6.1.1 | (WP_002567302.1 or WP_002564375.1 or WP_038281975.1 or HMPREF1096_RS00470) or (WP_002564375.1 or WP_002567302.1 or HMPREF1096_RS00470 or WP_038281975.1) | -
ADPribose Diphosphatase | ADPribose + Water => AMP + 2 proton + alpha-D-Ribose 5-phosphate | cytosol | 3.6.1.13 | HMPREF1096_RS18590 or WP_002569497.1 or HMPREF1096_RS04700 or HMPREF1096_RS26435 | -
Adenylyl-Selenate Kinase | Adenylylselenate + ATP => 3-Phosphoadenylylselenate + ADP + proton | cytosol | 2.7.1.25 | WP_002568424.1 | -
Adenylyl-Sulfate Kinase | 5-adenylyl sulfate(2-) + ATP => ADP + proton + Phosphoadenosine phosphosulfate | cytosol | 2.7.1.25 | WP_002568424.1 | -
Adenosine Monophosphate Deaminase | AMP + Water + proton => IMP + Ammonium | cytosol | 3.5.4.17, 3.5.4.6 | WP_002569510.1 | -
Adenylosuccinate Synthase | L-aspartate + GTP + IMP => N6-(1,2-Dicarboxyethyl)-AMP + GDP + 2 proton + hydrogenphosphate | cytosol | 6.3.4.4 | HMPREF1096_RS15800 or WP_002567385.1 | -
IMP Dehydrogenase | Water + IMP + Nicotinamide adenine dinucleotide => proton + Nicotinamide adenine dinucleotide - reduced + Xanthosine 5-phosphate | cytosol | 1.1.1.205 | (HMPREF1096_RS06005 or HMPREF1096_RS28635 or HMPREF1096_RS06255) or WP_002569933.1 | -
GMP Synthase | ATP + L-glutamine + Water + Xanthosine 5-phosphate => AMP + L-glutamate + GMP + 2 proton + Diphosphate | cytosol | 6.3.5.2 | HMPREF1096_RS24690 or HMPREF1096_RS09710 or HMPREF1096_RS21555 | -
Guanylate Kinase (GMP:ATP) | ATP + GMP <=> ADP + GDP | cytosol | 2.7.4.8 | (WP_002567514.1 or WP_002565757.1 or HMPREF1096_RS16455 or HMPREF1096_RS07445) or (HMPREF1096_RS07445 or HMPREF1096_RS16455 or WP_002565757.1 or WP_002567514.1) | -
guanylate kinase (GMPdATP) | dATP + GMP <=> dADP + GDP | cytosol | 2.7.4.8 | HMPREF1096_RS16455 or WP_002565757.1 or HMPREF1096_RS07445 or WP_002567514.1 | -
ATP:AMP Phosphotransferase Ec:2.7.4.11 | ATP + dAMP(2-) <=> ADP + dADP | cytosol | 2.7.4.11 | (WP_002566493.1 or HMPREF1096_RS11290) or WP_002564523.1 | -
5-Nucleotidase (GMP) | GMP + Water => Guanosine + hydrogenphosphate | cytosol | 3.1.3.5 | HMPREF1096_RS25370 | -
Guanosine ribohydrolase | Guanosine + Water => Guanine + D-ribose | cytosol | 3.2.2.1 | HMPREF1096_RS12705 or HMPREF1096_RS03390 or HMPREF1096_RS12610 | -
Guanosine Aminohydrolase | Guanosine + Water + proton <=> Ammonium + xanthosine | cytosol | 3.5.4.15 | HMPREF1096_RS16755 | -
Purine-Nucleoside Phosphorylase (Xanthosine) | hydrogenphosphate + xanthosine <=> alpha-D-Ribose 1-phosphate + Xanthine | cytosol | 2.4.2.-, 2.4.2.1 | (HMPREF1096_RS12615 or HMPREF1096_RS23580 or HMPREF1096_RS00395 or HMPREF1096_RS14655) or (WP_002564362.1 or WP_002568933.1 or WP_002566757.1) | -
Purine-Nucleoside Phosphorylase (Adenosine) | Adenosine + hydrogenphosphate <=> Adenine + alpha-D-Ribose 1-phosphate | cytosol | 2.4.2.1 | (HMPREF1096_RS14655 or HMPREF1096_RS00395 or HMPREF1096_RS23580 or HMPREF1096_RS12615) or (WP_002564362.1 or WP_002568933.1 or WP_002566757.1) | -
adenine deaminase | Adenine + Water + proton => Hypoxanthine + Ammonium | cytosol | 3.5.4.2 | WP_002567949.1 or HMPREF1096_RS11500 or WP_002567310.1 or HMPREF1096_RS04315 or HMPREF1096_RS15415 or WP_002566535.1 or HMPREF1096_RS18625 | -
hypoxanthine dehydrogenase | Water + Hypoxanthine + Nicotinamide adenine dinucleotide => proton + Nicotinamide adenine dinucleotide - reduced + Xanthine | cytosol | 1.17.1.4 | (HMPREF1096_RS25905 or HMPREF1096_RS03135 or HMPREF1096_RS18910 or HMPREF1096_RS17740 or HMPREF1096_RS04830 or HMPREF1096_RS28090 or HMPREF1096_RS26830 or HMPREF1096_RS00775 or HMPREF1096_RS12660 or HMPREF1096_RS04090 or HMPREF1096_RS04025 or HMPREF1096_RS08555 or HMPREF1096_RS26985 or HMPREF1096_RS04045) or (HMPREF1096_RS04085 or HMPREF1096_RS17745 or HMPREF1096_RS12655 or HMPREF1096_RS28085 or HMPREF1096_RS26840 or HMPREF1096_RS03140) or (HMPREF1096_RS00780 or HMPREF1096_RS04050 or HMPREF1096_RS26835 or HMPREF1096_RS28080 or HMPREF1096_RS26985 or HMPREF1096_RS18915 or HMPREF1096_RS03145 or HMPREF1096_RS04030 or HMPREF1096_RS04835 or HMPREF1096_RS25910 or HMPREF1096_RS12650 or HMPREF1096_RS08560 or HMPREF1096_RS04080) | -
Hypoxanthine:Oxygen Oxidoreductase | Water + Hypoxanthine + O2 => Hydrogen peroxide + Xanthine | cytosol | 1.17.3.2 | WP_002567688.1 or WP_002569873.1 | -
Xanthosine hydrolase | Water + xanthosine => D-ribose + Xanthine | cytosol | 3.2.2.8 | HMPREF1096_RS03390 or HMPREF1096_RS12705 or HMPREF1096_RS12610 | -
5-Nucleotidase (XMP) | Water + Xanthosine 5-phosphate => hydrogenphosphate + xanthosine | cytosol | 3.1.3.5 | HMPREF1096_RS25370 | -
3, 5-Bisphosphate Nucleotidase | Water + adenosine 3,5-bismonophosphate(4-) => AMP + hydrogenphosphate | cytosol | 3.1.3.7, 3.1.3.97 | - | -
ATPcytidine 5-Phosphotransferase | ATP + Cytidine => ADP + CMP + proton | cytosol | 2.7.1.213, 2.7.1.48 | (HMPREF1096_RS02135 or WP_002564700.1) or HMPREF1096_RS07045 | -
cytidine kinase (GTP) | Cytidine + GTP => CMP + GDP + proton | cytosol | 2.7.1.213, 2.7.1.48 | (WP_002564700.1 or HMPREF1096_RS02135) or HMPREF1096_RS07045 | -
ITPcytidine 5-phosphotransferase | Cytidine + ITP(3-) => CMP + proton + IDP(3-) | cytosol | 2.7.4.14 | (HMPREF1096_RS15235 or WP_002564677.1 or WP_007037172.1 or WP_002566557.1 or WP_002567274.1 or WP_002566192.1 or HMPREF1096_RS17435 or HMPREF1096_RS02020 or HMPREF1096_RS09715 or HMPREF1096_RS11615 or HMPREF1096_RS26090 or HMPREF1096_RS07995 or HMPREF1096_RS05655) or HMPREF1096_RS07045 | -
Cytidylate Kinase (CMP) | ATP + CMP <=> ADP + CDP | cytosol | 2.7.4.14, 2.7.4.25 | HMPREF1096_RS05655 or HMPREF1096_RS07995 or HMPREF1096_RS26090 or HMPREF1096_RS09715 or HMPREF1096_RS11615 or HMPREF1096_RS02020 or HMPREF1096_RS17435 or WP_002566192.1 or WP_002567274.1 or WP_002566557.1 or WP_007037172.1 or WP_002564677.1 or HMPREF1096_RS15235 | -
Ribonucleoside-Diphosphate Reductase (CDP) | CDP + Reduced thioredoxin => dCDP + Water + Oxidized thioredoxin | cytosol | 1.17.4.1 | HMPREF1096_RS13205 or HMPREF1096_RS13210 | -
Cytidylate Kinase (dCMP) | ATP + dCMP <=> ADP + dCDP | cytosol | 2.7.4.13, 2.7.4.14, 2.7.4.25 | WP_007037172.1 or WP_002566557.1 or WP_002564677.1 or HMPREF1096_RS15235 or HMPREF1096_RS26090 or HMPREF1096_RS07995 or HMPREF1096_RS05655 or HMPREF1096_RS02020 or HMPREF1096_RS09715 or HMPREF1096_RS11615 or HMPREF1096_RS17435 or WP_002567274.1 or WP_002566192.1 | -
Deoxyguanylate Kinase (dGMP:ATP) | ATP + dGMP <=> ADP + dGDP | cytosol | 2.7.4.12, 2.7.4.13, 2.7.4.8 | (HMPREF1096_RS07445 or HMPREF1096_RS16455 or WP_002565757.1 or WP_002567514.1) or (HMPREF1096_RS07445 or WP_002565757.1 or HMPREF1096_RS16455 or WP_002567514.1) | -
Deoxyuridine Phosphorylase | Deoxyuridine + hydrogenphosphate <=> 2-Deoxy-D-ribose 1-phosphate + uracil | cytosol | 2.4.2.1, 2.4.2.2, 2.4.2.3, 2.4.2.4 | (HMPREF1096_RS12615 or HMPREF1096_RS23580 or HMPREF1096_RS00395 or HMPREF1096_RS14655) or (HMPREF1096_RS02275 or WP_002564726.1) or (WP_002568933.1 or WP_002566757.1 or WP_002564362.1) | -
GTP:GTP guanylyltransferase | 2 GTP + proton <=> Bis(5-guanosyl) tetraphosphate/GppppG + Diphosphate | cytosol | - | WP_002569586.1 | -
GTP 8,9-hydrolase (phosphate-forming) | GTP + 3 Water <=> 2-Amino-5-formylamino-6-(5-phosphoribosylamino)pyrimidin-4(3H)-one + proton + 2 hydrogenphosphate | cytosol | - | WP_002569915.1 | -
Inosine hydrolase | Water + Inosine => Hypoxanthine + D-ribose | cytosol | 3.2.2.8 | HMPREF1096_RS12705 or HMPREF1096_RS03390 or HMPREF1096_RS12610 | -
Nucleoside-Diphosphate Kinase (ATP:GDP) | ATP + GDP <=> ADP + GTP | cytosol | 2.7.4.6 | - | -
Nucleoside-Diphosphate Kinase (ATP:UDP) | ATP + UDP <=> ADP + UTP | cytosol | 2.7.4.6 | - | -
CTP Synthase (NH3) | ATP + Ammonium + UTP => ADP + CTP + 2 proton + hydrogenphosphate | cytosol | 6.3.4.2 | HMPREF1096_RS05885 or (WP_002568459.1 or HMPREF1096_RS21210) | -
dCTP deaminase | CTP + Water + proton => Ammonium + UTP | cytosol | 3.5.4.13 | HMPREF1096_RS06260 or WP_002565531.1 | -
UTPcytidine 5-phosphotransferase | Cytidine + UTP => CMP + proton + UDP | cytosol | 2.7.1.48 | (HMPREF1096_RS02135 or WP_002564700.1) or HMPREF1096_RS07045 | -
ribonucleoside-triphosphate reductase (UTP) | Reduced thioredoxin + UTP => dUTP + Water + Oxidized thioredoxin | cytosol | 1.17.4.2 | (HMPREF1096_RS05745 or HMPREF1096_RS17300 or HMPREF1096_RS28335) or (WP_002567688.1 or WP_002569873.1) | -
ribonucleoside-triphosphate reductase (CTP) | CTP + Reduced thioredoxin => dCTP + Water + Oxidized thioredoxin | cytosol | 1.17.4.2 | (HMPREF1096_RS17300 or HMPREF1096_RS05745 or HMPREF1096_RS28335) or (WP_002569873.1 or WP_002567688.1) | -
dCTP deaminase | dCTP + Water + proton => dUTP + Ammonium | cytosol | 3.5.4.13 | WP_002565531.1 or HMPREF1096_RS06260 | -
ATP:nucleoside-phosphate phosphotransferase | ATP + Nucleoside phosphate <=> ADP + Nucleoside diphosphate | cytosol | - | WP_002567514.1 or HMPREF1096_RS16455 or WP_002565757.1 or HMPREF1096_RS07445 | -
5-Nucleotidase (dAMP) | dAMP(2-) + Water => 2-deoxyadenosine + hydrogenphosphate | cytosol | 3.1.3.5, 3.1.3.89 | HMPREF1096_RS25370 | -
5-Nucleotidase (AMP) | AMP + Water => Adenosine + hydrogenphosphate | cytosol | 3.1.3.5 | HMPREF1096_RS25370 | -
Adenosine Kinase | Adenosine + ATP => ADP + AMP + proton | cytosol | 2.7.1.20, 2.7.1.74 | HMPREF1096_RS00265 or WP_002564337.1 | -
5-Nucleotidase (dGMP) | dGMP + Water => Deoxyguanosine + hydrogenphosphate | cytosol | 3.1.3.5, 3.1.3.89 | HMPREF1096_RS25370 | -
guanosine-3,5-bis(diphosphate) 3-diphosphatase | Water + Guanosine 3,5-bis(diphosphate) => GDP + Diphosphate | cytosol | 3.1.7.2 | HMPREF1096_RS23595 | -
Ribonucleoside-Diphosphate Reductase (ADP) | ADP + Reduced thioredoxin => dADP + Water + Oxidized thioredoxin | cytosol | 1.17.4.1 | HMPREF1096_RS13205 or HMPREF1096_RS13210 | -
Ribonucleoside-Diphosphate Reductase (GDP) | GDP + Reduced thioredoxin => dGDP + Water + Oxidized thioredoxin | cytosol | 1.17.4.1 | HMPREF1096_RS13205 or HMPREF1096_RS13210 | -
Ribonucleoside-Diphosphate Reductase (UDP) | Reduced thioredoxin + UDP => dUDP + Water + Oxidized thioredoxin | cytosol | 1.17.4.1 | HMPREF1096_RS13205 or HMPREF1096_RS13210 | -
ATP:dUMP Phosphotransferase | ATP + dUMP <=> ADP + dUDP | cytosol | 3.2.1.18 | WP_002565757.1 or HMPREF1096_RS16455 or HMPREF1096_RS07445 or WP_002567514.1 | -
ribonucleoside-triphosphate reductase (ATP) | ATP + Reduced thioredoxin => dATP + Water + Oxidized thioredoxin | cytosol | 1.17.4.2 | (HMPREF1096_RS28335 or HMPREF1096_RS17300 or HMPREF1096_RS05745) or (WP_002567688.1 or WP_002569873.1) | -
ribonucleoside-triphosphate reductase (GTP) | GTP + Reduced thioredoxin => dGTP + Water + Oxidized thioredoxin | cytosol | 1.17.4.2 | (HMPREF1096_RS28335 or HMPREF1096_RS05745 or HMPREF1096_RS17300) or (WP_002567688.1 or WP_002569873.1) | -
Nucleoside triphosphate tripolyhydrolase | dGTP + Water => Deoxyguanosine + triphosphate(5-) | cytosol | 3.1.5.1 | WP_002564705.1 or HMPREF1096_RS02160 or WP_002568430.1 | -
adenylate kinase (Inorganic triphosphate) | AMP + triphosphate(5-) <=> ADP + Diphosphate | cytosol | 2.7.4.3 | WP_002566493.1 or HMPREF1096_RS11290 | -
Thymidylate Synthase | dUMP + 5,10-Methylenetetrahydrofolate => 7,8-Dihydrofolate + dTMP | cytosol | 2.1.1.45 | WP_002569856.1 or HMPREF1096_RS28250 | -
DTMP Kinase | ATP + dTMP => ADP + dTDP | cytosol | 2.7.4.12, 2.7.4.13, 2.7.4.9 | - | -
Nucleoside-Diphosphate Kinase (ATP:dTDP) | ATP + dTDP <=> ADP + dTTP | cytosol | 2.7.4.6 | - | -
UMP Kinase | ATP + UMP <=> ADP + UDP | cytosol | 2.7.4.14, 2.7.4.22, 2.7.4.4 | (WP_002566493.1 or HMPREF1096_RS11290) or (WP_002567514.1 or HMPREF1096_RS07445 or HMPREF1096_RS16455 or WP_002565757.1) | -

Subsystem: Nucleotide interconversion